NAD de novo biosynthesis I (from aspartate) in an organism or community that the file does not name
Subsystem of GCA_036503815.1 (dienerlab/2026_strain_course), a genome-scale metabolic model of an organism or community that the file does not name. It holds 8 reactions and 8 genes.

1. ATP:nicotinamide-nucleotide adenylyltransferase, EC 2.7.7.1
   ATP + Nicotinamide ribonucleotide <-> PPi + NAD  (cytosol)
   Genes: AP027764_1_3186 or AP027764_1_3838

2. L-Aspartic acid:oxygen oxidoreductase (deaminating), EC 1.4.3.16
   H2O + O2 + L-Aspartate -> H2O2 + NH3 + Oxaloacetate  (cytosol)
   Genes: AP027764_1_1236 or AP027764_1_3113 or AP027764_1_4112

3. L-aspartate:oxygen oxidoreductase, EC 1.4.3.16
   O2 + L-Aspartate -> H+ + H2O2 + Iminoaspartate  (cytosol)
   Genes: AP027764_1_1236 or AP027764_1_3113 or AP027764_1_4112

4. glycerone phosphate:iminosuccinate alkyltransferase (cyclizing), EC 2.5.1.72
   Iminoaspartate + Glycerone-phosphate -> 2 H2O + Phosphate + Quinolinate  (cytosol)
   Genes: AP027764_1_3083

5. Nicotinate-nucleotide:pyrophosphate phosphoribosyltransferase (carboxylating), EC 2.4.2.19
   H+ + PRPP + Quinolinate -> PPi + CO2 + Nicotinate ribonucleotide  (cytosol)
   Genes: AP027764_1_3713

6. ATP:nicotinamide-nucleotide adenylyltransferase, EC 2.7.7.1
   ATP + Nicotinate ribonucleotide <-> PPi + Deamido-NAD  (cytosol)
   Genes: AP027764_1_3186 or AP027764_1_3838

7. deamido-NAD+:ammonia ligase (AMP-forming), EC 6.3.1.5
   NH3 + ATP + Deamido-NAD -> PPi + 2 H+ + NAD + AMP  (cytosol)
   Genes: AP027764_1_2136

8. L-aspartate : fumarate oxidoreductase (deaminating), EC 1.4.3.16
   L-Aspartate + Fumarate -> H+ + Succinate + Iminoaspartate  (cytosol)
   Genes: AP027764_1_1236 or AP027764_1_3113 or AP027764_1_4112